One subsystem of Shewanella_sp__S8_bc8__testmultiplegenomes_RAST_fbamodel_SEED_model (TheMEMOLab/SalmonMicrobialGenomeAtlas_SMGA), a genome-scale metabolic model of Shewanella sp. S8: 21 reactions and 37 genes.
The model file names no subsystems; reactions are grouped by the subsystem or pathway that their identifiers have in BiGG, VMH, KEGG or MetaCyc, so a group may be only a fragment of its pathway.

- H2O + NADP + 4-Oxobutanoate → NADPH + Succinate + 2 H+ in the cytosol_0. Succinate-semialdehyde:NADP+ oxidoreductase (EC 1.2.1.16, 1.2.1.79), encoded by Shewanella_sp._S8_bc8__testmultiplegenomes.RAST.CDS.4155.
- L-Alanine + Glyoxalate ⇌ Pyruvate + Glycine in the cytosol_0. L-Alanine:glyoxylate aminotransferase (EC 2.6.1.44), encoded by Shewanella_sp._S8_bc8__testmultiplegenomes.RAST.CDS.1264.
- 2-Oxoglutarate + L-Alanine ⇌ Pyruvate + L-Glutamate in the cytosol_0. L-Alanine:2-oxoglutarate aminotransferase (EC 2.6.1.2), encoded by Shewanella_sp._S8_bc8__testmultiplegenomes.RAST.CDS.3237.
- H2O + NAD + L-Alanine ⇌ NADH + NH3 + Pyruvate + H+ in the cytosol_0. L-Alanine:NAD+ oxidoreductase (deaminating) (EC 1.4.1.1), encoded by Shewanella_sp._S8_bc8__testmultiplegenomes.RAST.CDS.3169.
- L-Glutamine + D-fructose-6-phosphate ⇌ L-Glutamate + D-Glucosamine phosphate in the cytosol_0. L glutamine D fructose 6 phosphate isomerase deaminating (EC 2.6.1.16), encoded by Shewanella_sp._S8_bc8__testmultiplegenomes.RAST.CDS.855.
- H2O + NAD + L-Glutamate ⇌ NADH + NH3 + 2-Oxoglutarate + H+ in the cytosol_0. L-Glutamate:NAD+ oxidoreductase (deaminating) (EC 1.4.1.2, 1.4.1.3, 1.4.1.4), encoded by Shewanella_sp._S8_bc8__testmultiplegenomes.RAST.CDS.2899.
- H2O + NADP + L-Glutamate ⇌ NADPH + NH3 + 2-Oxoglutarate + H+ in the cytosol_0. L-Glutamate:NADP+ oxidoreductase (deaminating) (EC 1.4.1.3, 1.4.1.4), encoded by (Shewanella_sp._S8_bc8__testmultiplegenomes.RAST.CDS.1200 or Shewanella_sp._S8_bc8__testmultiplegenomes.RAST.CDS.1689 or Shewanella_sp._S8_bc8__testmultiplegenomes.RAST.CDS.4116 or Shewanella_sp._S8_bc8__testmultiplegenomes.RAST.CDS.1201 or Shewanella_sp._S8_bc8__testmultiplegenomes.RAST.CDS.1102 or Shewanella_sp._S8_bc8__testmultiplegenomes.RAST.CDS.445 or Shewanella_sp._S8_bc8__testmultiplegenomes.RAST.CDS.546 or Shewanella_sp._S8_bc8__testmultiplegenomes.RAST.CDS.507 or Shewanella_sp._S8_bc8__testmultiplegenomes.RAST.CDS.2781 or Shewanella_sp._S8_bc8__testmultiplegenomes.RAST.CDS.3664) or Shewanella_sp._S8_bc8__testmultiplegenomes.RAST.CDS.4117.
- 2-Oxoglutarate + L-Aspartate ⇌ L-Glutamate + Oxaloacetate in the cytosol_0. L-Aspartate:2-oxoglutarate aminotransferase (EC 2.6.1.1), encoded by Shewanella_sp._S8_bc8__testmultiplegenomes.RAST.CDS.3216 or (Shewanella_sp._S8_bc8__testmultiplegenomes.RAST.CDS.3031 or Shewanella_sp._S8_bc8__testmultiplegenomes.RAST.CDS.3216 or Shewanella_sp._S8_bc8__testmultiplegenomes.RAST.CDS.3333 or Shewanella_sp._S8_bc8__testmultiplegenomes.RAST.CDS.1827).
- ATP + NH3 + L-Glutamate → ADP + Phosphate + L-Glutamine + H+ in the cytosol_0. L-Glutamate:ammonia ligase (ADP-forming) (EC 6.3.1.2), encoded by Shewanella_sp._S8_bc8__testmultiplegenomes.RAST.CDS.3235 or Shewanella_sp._S8_bc8__testmultiplegenomes.RAST.CDS.504.
- H2O + ATP + L-Aspartate + L-Glutamine → PPi + AMP + L-Glutamate + 2 H+ + L-Asparagine in the cytosol_0. L-aspartate:L-glutamine amido-ligase (AMP-forming) (EC 6.3.5.4), encoded by Shewanella_sp._S8_bc8__testmultiplegenomes.RAST.CDS.3607.
- L-Glutamate + H+ → CO2 + GABA in the cytosol_0. L glutamate 1 carboxy lyase 4 aminobutanoate forming (EC 4.1.1.15), encoded by Shewanella_sp._S8_bc8__testmultiplegenomes.RAST.CDS.3751.
- NADP + 2 L-Glutamate ⇌ NADPH + 2-Oxoglutarate + L-Glutamine + H+ in the cytosol_0. L-Glutamate:NADP+ oxidoreductase (transaminating) (EC 1.4.1.13), encoded by Shewanella_sp._S8_bc8__testmultiplegenomes.RAST.CDS.4117 and (Shewanella_sp._S8_bc8__testmultiplegenomes.RAST.CDS.1689 or Shewanella_sp._S8_bc8__testmultiplegenomes.RAST.CDS.1201 or Shewanella_sp._S8_bc8__testmultiplegenomes.RAST.CDS.4116 or Shewanella_sp._S8_bc8__testmultiplegenomes.RAST.CDS.1200 or Shewanella_sp._S8_bc8__testmultiplegenomes.RAST.CDS.507 or Shewanella_sp._S8_bc8__testmultiplegenomes.RAST.CDS.546 or Shewanella_sp._S8_bc8__testmultiplegenomes.RAST.CDS.3664 or Shewanella_sp._S8_bc8__testmultiplegenomes.RAST.CDS.2781 or Shewanella_sp._S8_bc8__testmultiplegenomes.RAST.CDS.445 or Shewanella_sp._S8_bc8__testmultiplegenomes.RAST.CDS.1102).
- H2O + L-Glutamine → NH3 + L-Glutamate in the cytosol_0. L-Glutamine amidohydrolase (EC 3.5.1.2, 3.5.1.38, 6.3.5.4), encoded by Shewanella_sp._S8_bc8__testmultiplegenomes.RAST.CDS.2250 or Shewanella_sp._S8_bc8__testmultiplegenomes.RAST.CDS.1880 or Shewanella_sp._S8_bc8__testmultiplegenomes.RAST.CDS.1879.
- H2O + L-Asparagine → NH3 + L-Aspartate in the cytosol_0. L-Asparagine amidohydrolase (EC 3.5.1.1, 3.5.1.38), encoded by Shewanella_sp._S8_bc8__testmultiplegenomes.RAST.CDS.3016 or Shewanella_sp._S8_bc8__testmultiplegenomes.RAST.CDS.223.
- H2O + O2 + L-Aspartate → NH3 + H2O2 + Oxaloacetate in the cytosol_0. L-Aspartic acid:oxygen oxidoreductase (deaminating) (EC 1.4.3.16, 1.4.3.2), encoded by Shewanella_sp._S8_bc8__testmultiplegenomes.RAST.CDS.4099.
- ATP + L-Aspartate + Citrulline → PPi + AMP + 2 H+ + L-Argininosuccinate in the cytosol_0. L-Citrulline:L-aspartate ligase (AMP-forming) (EC 6.3.4.5), encoded by Shewanella_sp._S8_bc8__testmultiplegenomes.RAST.CDS.1157.
- L-Argininosuccinate ⇌ L-Arginine + Fumarate in the cytosol_0. 2 Nomega L argininosuccinate arginine lyase fumarate forming (EC 4.3.2.1), encoded by Shewanella_sp._S8_bc8__testmultiplegenomes.RAST.CDS.1158.
- L-Aspartate ⇌ NH3 + Fumarate in the cytosol_0. L-Aspartate ammonia-lyase (EC 3.5.1.38, 4.3.1.1), encoded by Shewanella_sp._S8_bc8__testmultiplegenomes.RAST.CDS.224.
- H2O + NAD + 4-Oxobutanoate → NADH + Succinate + 2 H+ in the cytosol_0. Succinate-semialdehyde:NAD+ oxidoreductase (EC 1.2.1.16, 1.2.1.24), encoded by Shewanella_sp._S8_bc8__testmultiplegenomes.RAST.CDS.1822.
- H2O + 2 ATP + CO2 + NH3 → 2 ADP + Phosphate + 3 H+ + Carbamoylphosphate in the cytosol_0. Carbon dioxide ammonia ligase ADP forming carbamate phosphorylating (EC 6.3.4.16, 6.3.4.16-), encoded by Shewanella_sp._S8_bc8__testmultiplegenomes.RAST.CDS.2159.
- 2 H2O + NADP + 1-Pyrroline-5-carboxylate → NADPH + L-Glutamate + H+ in the cytosol_0. S 1 pyrroline 5 carboxylate NADP plus oxidoreductase (EC 1.5.1.12), encoded by Shewanella_sp._S8_bc8__testmultiplegenomes.RAST.CDS.1724.

Subsystem: Alanine, aspartate and glutamate metabolism